Lahtvee2016 - Automatically generated model for S. cerevisiae - etoh60_2 (BioModels MODEL1511100007): Phospholipid Biosynthesis
Organism: Saccharomyces cerevisiae
4 reactions.

1. inositol-1,4,5-triphosphate 6-kinase, nucleus
   ATP + 1D-myo-inositol 1,4,5-trisphosphate <=> ADP + 1D-myo-inositol 1,4,5,6-tetrakisphosphate  (cytosol)

2. inositol-1,4,5,6- tetrakisphosphate 3-kinase, nucleus
   ATP + 1D-myo-inositol 1,4,5,6-tetrakisphosphate <=> ADP + 1D-myo-inositol 1,3,4,5,6-pentakisphosphate  (cytosol)

3. inositol-1,3,4,5-triphosphate 6-kinase, nucleus
   ATP + 1D-myo-inositol 1,3,4,5-tetrakisphosphate <=> ADP + 1D-myo-inositol 1,3,4,5,6-pentakisphosphate  (cytosol)

4. inositol-1,4,5-trisphosphate 3-kinase, nucleus
   ATP + 1D-myo-inositol 1,4,5-trisphosphate <=> ADP + 1D-myo-inositol 1,3,4,5-tetrakisphosphate  (cytosol)